Selenocompound metabolism - Paenibacillus polymyxa M1
KEGG pathway ppo00450
Organism: Paenibacillus polymyxa M1 (Prokaryotes > Bacteria > Bacilli > Paenibacillus)
The steps and any description are KEGG's general ones. This genome's genes are matched to them by orthology.
Class: Metabolism > Metabolism of other amino acids

Reactions
* L-Selenocysteine => L-Alanine + Hydrogen selenide. L-Selenocysteine + Reduced acceptor <=> Hydrogen selenide + L-Alanine + Acceptor (R03599, EC 4.4.1.16). Catalysed by cysteine desulfurase / selenocysteine lyase: csd (PPM_1516).
* Selenate => Adenylyl selenate. ATP + Selenate <=> Diphosphate + Adenylyl selenate (R04929, EC 2.7.7.4). Catalysed by sulfate adenylyltransferase: sat (PPM_4420).
* L-Selenocysteine => L-Selenocystathionine. O-Phosphorylhomoserine + L-Selenocysteine <=> L-Selenocystathionine + Orthophosphate (R04944, EC 2.5.1.48). Catalysed by cystathionine gamma-synthase: metC1 (PPM_1376).
* L-Selenocystathionine => Selenohomocysteine. L-Selenocystathionine + H2O <=> Selenohomocysteine + Ammonia + Pyruvate (R04941, EC 4.4.1.13). Catalysed by cysteine-S-conjugate beta-lyase: metC3 (PPM_1377).
* Selenohomocysteine => L-Selenomethionine. Selenohomocysteine + 5-Methyltetrahydropteroyltri-L-glutamate <=> L-Selenomethionine + Tetrahydropteroyltri-L-glutamate (R09365, EC 2.1.1.13, 2.1.1.14). Catalysed by 5-methyltetrahydrofolate--homocysteine methyltransferase: metH (PPM_2689); 5-methyltetrahydropteroyltriglutamate--homocysteine methyltransferase: metE (PPM_4734); methionine synthase / methylenetetrahydrofolate reductase (NADH): yitJ (PPM_3138).
* L-Selenomethionine => Selenomethionyl-tRNA(Met). ATP + L-Selenomethionine + tRNA(Met) <=> AMP + Diphosphate + Selenomethionyl-tRNA(Met) (R04773, EC 6.1.1.10). Catalysed by methionyl-tRNA synthetase: metS (PPM_3058).
* L-Selenocysteine => L-Selenocystathionine. O-Succinyl-L-homoserine + L-Selenocysteine <=> L-Selenocystathionine + Succinate (R04946, EC 2.5.1.48). Catalysed by cystathionine gamma-synthase: metC1.
* Selenite => Hydrogen selenide. Hydrogen selenide + 3 NADP+ + 3 H2O <=> Selenite + 3 NADPH + 5 H+ (R03596, EC 1.8.1.9). Catalysed by thioredoxin reductase (NADPH): trxB1 (PPM_0160), M1_2315 (PPM_2033), trxB7 (PPM_4275).
* Methylselenic acid => Methaneselenol. 2 NADPH + 2 H+ + Methylselenic acid <=> 2 NADP+ + 2 H2O + Methaneselenol (R09372, EC 1.8.1.9). Catalysed by thioredoxin reductase (NADPH): trxB1, M1_2315, trxB7.
